Pyrimidine metabolism in an organism or community that the file does not name
Subsystem of iNovo_base_2022 (GLBRC/iNovo), a genome-scale metabolic model of an organism or community that the file does not name. It holds 32 reactions and 24 genes.
The model file names no subsystems; reactions are grouped by the subsystem or pathway that their identifiers have in BiGG, VMH, KEGG or MetaCyc, so a group may be only a fragment of its pathway.

reaction | equation | compartment | EC | gene rule | PMID
ATP:UDP phosphotransferase | ATP + UDP <-> ADP + UTP | cytosol | - | SARO_RS04470 | -
UTP:ammonia ligase (ADP-forming) | ATP + UTP + Ammonia <-> ADP + Orthophosphate + CTP | cytosol | - | SARO_RS10145 or SARO_RS00725 | -
ATP:CDP phosphotransferase | ATP + CDP <-> ADP + CTP | cytosol | - | SARO_RS04470 | -
UDP-glucose glucophosphohydrolase | UDP-glucose + water -> UMP + alpha-D-Glucose 1-phosphate | cytosol | - | SARO_RS09690 | -
ATP:UMP phosphotransferase | ATP + UMP <-> ADP + UDP | cytosol | - | SARO_RS06875 or SARO_RS06620 | -
uridine 5'-monophosphate phosphohydrolase | UMP + water <-> Uridine + Orthophosphate | cytosol | - | SARO_RS02790 | -
cytidine-5'-monophosphate phosphohydrolase | CMP + water <-> Cytidine + Orthophosphate | cytosol | - | SARO_RS02790 | -
Cytidine aminohydrolase | Cytidine + water -> Uridine + Ammonia | cytosol | - | SARO_RS00720 | -
ATP:CMP phosphotransferase | ATP + CMP <-> ADP + CDP | cytosol | - | SARO_RS06620 | -
2'-Deoxycytidine diphosphate:oxidized-thioredoxin 2'-oxidoreductase | Thioredoxin + CDP -> dCDP + Thioredoxin disulfide + water | cytosol | - | SARO_RS01360 or SARO_RS01375 | -
NADPH:oxidized-thioredoxin oxidoreductase | Thioredoxin disulfide + NADPH + H+ -> Thioredoxin + NADP+ | cytosol | - | SARO_RS08085 or SARO_RS11790 | -
2'-Deoxyuridine 5'-diphosphate:oxidized-thioredoxin 2'-oxidoreductase | dUDP + Thioredoxin disulfide + water -> Thioredoxin + UDP | cytosol | - | SARO_RS01360 or SARO_RS01375 | -
ATP:dCMP phosphotransferase | ATP + dCMP <-> ADP + dCDP | cytosol | - | SARO_RS06620 | -
ATP:dCDP phosphotransferase | ATP + dCDP <-> ADP + dCTP | cytosol | - | SARO_RS04470 | -
dCTP aminohydrolase | dCTP + water -> dUTP + Ammonia | cytosol | - | SARO_RS00725 | -
ATP:dUDP phosphotransferase | ATP + dUDP <-> ADP + dUTP | cytosol | - | SARO_RS04470 | -
L-glutamine amido-ligase | 2 ATP + L-glutamine + Bicarbonate + water + H+ -> 2 ADP + Orthophosphate + L-glutamate + Carbamoyl phosphate | cytosol | - | SARO_RS11220 or SARO_RS11225 | -
carbamoyl-phosphate:L-aspartate carbamoyltransferase | Carbamoyl phosphate + L-Aspartate -> Orthophosphate + N-Carbamoyl-L-aspartate | cytosol | - | SARO_RS15545 | -
(S)-dihydroorotate amidohydrolase | (S)-Dihydroorotate + water <-> N-Carbamoyl-L-aspartate | cytosol | - | SARO_RS04670 or SARO_RS15550 | -
orotidine-5'-phosphate carboxy-lyase | Orotidine 5'-phosphate -> UMP + Carbon dioxide | cytosol | - | SARO_RS06540 | -
2'-deoxycytidine 5'-monophosphate phosphohydrolase | dCMP + water -> Deoxycytidine + Orthophosphate | cytosol | - | SARO_RS02790 | -
deoxycytidine aminohydrolase | Deoxycytidine + water <-> Deoxyuridine + Ammonia | cytosol | - | SARO_RS00720 | -
ATP:deoxyuridine 5'-phosphotransferase | ATP + Deoxyuridine <-> ADP + dUMP | cytosol | - | SARO_RS12520 | -
ATP:dUMP phosphotransferase | ATP + dUMP <-> ADP + dUDP | cytosol | - | SARO_RS09730 | -
5,10-Methylenetetrahydrofolate:dUMP C-methyltransferase | dUMP + 5,10-Methylenetetrahydrofolate -> Dihydrofolate + dTMP | cytosol | - | SARO_RS09930 | -
thymidylate 5'-phosphohydrolase | dTMP + water <-> Thymidine + Orthophosphate | cytosol | - | SARO_RS12520 or SARO_RS02790 | -
thymidine:phosphate deoxy-alpha-D-ribosyltransferase | Thymidine + Orthophosphate -> Thymine + 2-deoxy-d-ribose 1-phosphate | cytosol | - | SARO_RS18780 | -
ATP:dTMP phosphotransferase | ATP + dTMP <-> ADP + dTDP | cytosol | - | SARO_RS09730 | -
ATP:dTDP phosphotransferase | ATP + dTDP <-> ADP + dTTP | cytosol | - | SARO_RS04470 | -
deoxyuridine:orthophosphate 2-deoxy-D-ribosyltransferase | Deoxyuridine + Orthophosphate -> Uracil + 2-deoxy-d-ribose 1-phosphate | cytosol | - | SARO_RS18780 | -
(S)-dihydroorotate:quinone oxidoreductase | (S)-Dihydroorotate + Ubiquinone-8 <-> Orotate + Ubiquinone-8, reduced | cytosol | - | SARO_RS00965 | -
diphosphate phospho-alpha-D-ribosyl-transferase | Orotidine 5'-phosphate + Diphosphate <-> Orotate + -Phospho-alpha-D-ribose 1-diphosphate | cytosol | - | SARO_RS04560 | -

Genes: SARO_RS04470, SARO_RS06875, SARO_RS06620, SARO_RS09690, SARO_RS02790, SARO_RS10145, SARO_RS00725, SARO_RS11220, SARO_RS11225, SARO_RS06540, SARO_RS15545, SARO_RS12520, SARO_RS18780, SARO_RS00965, SARO_RS04560, SARO_RS00720, SARO_RS04670, SARO_RS15550, SARO_RS08085, SARO_RS11790, SARO_RS01360, SARO_RS01375, SARO_RS09730, SARO_RS09930